Methionine and cysteine metabolism in Streptococcus agalactiae CCUG 49072
Subsystem of AGORA2 Streptococcus agalactiae CCUG 49072, a genome-scale metabolic model of Streptococcus agalactiae CCUG 49072, version 2.01. It holds 24 reactions and 31 genes.

1. homoserine O-trans-acetylase, EC 2.3.1.31
   Acetyl-CoA + L-homoserine <-> O-Acetyl-L-homoserine + CoA  (cytosol)

2. O-Acetyl-L-homoserine acetate-lyase, EC 2.5.1.49
   O-Acetyl-L-homoserine + Reduced thioredoxin + thiosulfate(2-) <-> Acetate + H+ + L-homocysteine + Sulfite + Oxidized thioredoxin  (cytosol)

3. cysteine synthase (Thiosulfate), EC 2.5.1.47
   O-Acetyl-L-serine + Reduced thioredoxin + thiosulfate(2-) <-> Acetate + L-cysteine + H+ + Sulfite + Oxidized thioredoxin  (cytosol)
   Genes: SAG0077_RS116490

4. Cysteine Desulfhydrase, EC 4.4.1.1
   L-cysteine + H2O -> Hydrogen sulfide + Ammonium + Pyruvate  (cytosol)
   Genes: SAG0077_RS115590 or WP_000568324.1

5. cysteine synthase, EC 2.5.1.47
   O-Acetyl-L-serine + Hydrogen sulfide -> Acetate + L-cysteine + H+  (cytosol)
   Genes: 1105269.3.850_5.peg

6. 3-sulfolactate bisulfite-lyase
   3-Sulfolactate <-> H+ + Pyruvate + Sulfite  (cytosol)
   Genes: gloA or SAG0077_RS118135

7. 3-Mercaptopyruvate:Cyanide Sulfurtransferase, EC 2.8.1.2
   3-mercaptopyruvate + Sulfite -> Pyruvate + thiosulfate(2-)  (cytosol)
   Genes: SAG0077_RS120240 or WP_000009965.1

8. L-methionine-S-oxide reductase, reversible, EC 1.8.4.13, 1.8.4.14
   L-Methionine Sulfoxide + Reduced thioredoxin <-> H2O + L-methionine + Oxidized thioredoxin  (cytosol)
   Genes: SAG0077_RS118015

9. Methionine Adenosyltransferase, EC 2.5.1.6
   ATP + H2O + L-methionine -> S-Adenosyl-L-methionine + phosphate + Diphosphate  (cytosol)
   Genes: SAG0077_RS120535 or SAG0077_RS112590

10. Methyltransferase, EC 2.1.1.-
   5 Methyltetrahydropteroyltri L glutamate + S-Adenosyl-L-homocysteine + H+ <-> S-Adenosyl-L-methionine + Tetrahydropteroyltri L glutamate  (cytosol)
   Genes: WP_000241559.1 or SAG0077_RS110785

11. S-adenosyl-L-methionine:S-adenosyl-L-methionine 3-amino-3-carboxypropyltransferase
   3 S-Adenosyl-L-methionine <-> 3 5-Methylthioadenosine + 4 H+ + Nicotianamine  (cytosol)
   Genes: SAG0077_RS116490

12. homocysteine S-methyltransferase, EC 2.1.1.10
   S-Adenosyl-L-methionine + L-homocysteine -> S-Adenosyl-L-homocysteine + H+ + L-methionine  (cytosol)
   Genes: 1105269.3.1420.peg

13. Adenosylhomocysteinase, EC 3.3.1.1
   S-Adenosyl-L-homocysteine + H2O <-> Adenosine + L-homocysteine  (cytosol)
   Genes: WP_000158740.1 or SAG0077_RS117355 or WP_000128173.1

14. Cystathionine Beta-Synthase, EC 4.2.1.22
   L-homocysteine + L-serine -> L-cystathionine + H2O  (cytosol)
   Genes: 1105269.3.850_5.peg

15. cystathionine b-lyase, EC 4.4.1.8
   L-cystathionine + H2O -> L-homocysteine + Ammonium + Pyruvate  (cytosol)
   Genes: 1105269.3.1036_18.peg

16. Homocysteine Methyltransferase, EC 2.1.1.10
   L-homocysteine + S-Methyl-L-methionine -> H+ + 2 L-methionine  (cytosol)
   Genes: WP_000532341.1 or SAG0077_RS113705

17. 5-MethyltetrahydrofolateL-homocysteine S-methyltransferase, EC 2.1.1.13
   5-Methyltetrahydrofolate + L-homocysteine <-> H+ + L-methionine + 5,6,7,8-Tetrahydrofolate  (cytosol)

18. 5 methyltetrahydropteroyltriglutamate homocysteine S methyltransferase, EC 2.1.1.14
   5 Methyltetrahydropteroyltri L glutamate + L-homocysteine -> L-methionine + Tetrahydropteroyltri L glutamate  (cytosol)
   Genes: 1105269.3.2043_18.peg

19. S-adenosylhomocysteine nucleosidase reversible, EC 3.2.2.9
   S-Adenosyl-L-homocysteine + H2O <-> Adenine + S-Ribosyl-L-homocysteine  (cytosol)
   Genes: SAG0077_RS117910 and SAG0077_RS117910

20. S-ribosylhomocysteine cleavage enzyme, EC 4.4.1.21
   S-Ribosyl-L-homocysteine -> 4,5-dihydroxy-2,3-pentanedione + L-homocysteine  (cytosol)
   Genes: SAG0077_RS116355 or WP_000159885.1

21. 3-Mercaptolactate:NAD+ Oxidoreductase, EC 1.1.1.27
   3-Mercaptolactate + NAD+ <-> H+ + 3-mercaptopyruvate + NADH  (cytosol)
   Genes: SAG0077_RS112120 or SAG0077_RS115095 or QOR44_RS04470 or WP_000197060.1

22. 3-Mercaptopyruvate Sulfurtransferase, EC 2.8.1.2
   hydrogen cyanide + 3-mercaptopyruvate -> H+ + Pyruvate + thiocyanate  (cytosol)
   Genes: SAG0077_RS120240 or WP_000009965.1

23. Serine acetyltransferase (EC 2.3.1.30)
   Acetyl-CoA + L-serine -> O-Acetyl-L-serine + CoA  (cytosol)
   Genes: 1105269.3.281_1.peg

24. L-Serine Ammonia-Lyase Ec:4.3.1.17
   L-serine -> Ammonium + Pyruvate  (cytosol)
   Genes: SAG0077_RS119745 and SAG0077_RS119750